I49 (AGStecher/OMM12-Resource): adenine and adenosine salvage I
Organism: Limosilactobacillus reuteri
15 reactions and 4 genes.

1. Adenosine:phosphate alpha-D-ribosyltransferase (rxn01138_c0), EC 2.4.2.1
   Phosphate + Adenosine <=> Adenine + Ribose 1-phosphate  (cytosol)
   Genes: QQR15475_1

2. AMP:diphosphate phospho-D-ribosyltransferase (rxn00139_c0), EC 2.4.2.7
   PRPP + Adenine => PPi + H+ + AMP  (cytosol)
   Genes: QQR14934_1

3. Deoxyadenosine:orthophosphate ribosyltransferase (rxn01859_c0), EC 2.4.2.1
   Phosphate + Deoxyadenosine <=> Adenine + deoxyribose-1-phosphate  (cytosol)
   Genes: QQR15475_1

4. Deoxyguanosine:orthophosphate ribosyltransferase (rxn01446_c0), EC 2.4.2.2, 2.4.2.4
   Phosphate + Deoxyguanosine <=> Guanine + deoxyribose-1-phosphate  (cytosol)
   Genes: QQR15475_1 or QQR15476_1

5. GMP:diphosphate 5-phospho-alpha-D-ribosyltransferase (rxn00915_c0), EC 2.4.2.7
   PRPP + Guanine => PPi + H+ + GMP  (cytosol)
   Genes: QQR14285_1 or QQR14934_1

6. guanosine:phosphate alpha-D-ribosyltransferase (rxn01548_c0), EC 2.4.2.1
   Phosphate + Guanosine <=> Ribose 1-phosphate + Guanine  (cytosol)
   Genes: QQR15475_1

7. inosine:phosphate alpha-D-ribosyltransferase (rxn01358_c0), EC 2.4.2.1
   Phosphate + Inosine <=> Ribose 1-phosphate + HYXN  (cytosol)
   Genes: QQR15475_1

8. Deoxyinosine:orthophosphate ribosyltransferase (rxn01985_c0), EC 2.4.2.2, 2.4.2.4
   Phosphate + Deoxyinosine <=> deoxyribose-1-phosphate + HYXN  (cytosol)
   Genes: QQR15475_1 or QQR15476_1

9. deoxyuridine:orthophosphate 2-deoxy-D-ribosyltransferase (rxn01799_c0), EC 2.4.2.2, 2.4.2.4
   Phosphate + Deoxyuridine <=> Uracil + deoxyribose-1-phosphate  (cytosol)
   Genes: QQR15475_1 or QQR15476_1

10. purine-nucleoside:phosphate ribosyltransferase (rxn01684_c0), EC 2.4.2.1
   Phosphate + Nebularine <=> Ribose 1-phosphate + Purine  (cytosol)
   Genes: QQR15475_1

11. N-Ribosylnicotinamide:orthophosphate ribosyltransferase (rxn01646_c0), EC 2.4.2.1
   Phosphate + N-Ribosylnicotinamide => H+ + Ribose 1-phosphate + Nicotinamide  (cytosol)
   Genes: QQR15475_1

12. Nicotinate D-ribonucleoside:orthophosphate ribosyltransferase (rxn01647_c0), EC 2.4.2.1
   Phosphate + Nicotinate D-ribonucleoside => H+ + Ribose 1-phosphate + Niacin  (cytosol)
   Genes: QQR15475_1

13. Xanthosine:orthophosphate ribosyltransferase (rxn01649_c0), EC 2.4.2.1
   Phosphate + Xanthosine => Ribose 1-phosphate + XAN  (cytosol)
   Genes: QQR15475_1

14. 1-(5'-Phosphoribosyl)-5-amino-4-imidazolecarboxamide:pyrophosphate phosphoribosyltransferase (rxn03039_c0), EC 2.4.2.7
   PRPP + 5-Amino-4-imidazolecarboxyamide => PPi + H+ + AICAR  (cytosol)
   Genes: QQR14934_1

15. adenine phosphoribosyltransferase (rxn12778_c0), EC 2.4.2.7
   PPi + H+ + AICAR <=> PRPP + C04051  (cytosol)
   Genes: QQR14934_1